One subsystem of AGORA2 Enterococcus faecalis UAA905, a genome-scale metabolic model of Enterococcus faecalis UAA905, version 2.01: 20 reactions and 24 genes.

1. acetaldehyde dehydrogenase (acetylating), EC 1.2.1.10
   Acetaldehyde + CoA + NAD+ <-> Acetyl-CoA + H+ + NADH  (cytosol)
   Genes: SCO_RS10935 or SCO_RS06730

2. Acetyl-CoA:carbon-dioxide ligase (ADP-forming), EC 6.4.1.2
   Acetyl-CoA + Carboxybiotin-carboxyl-carrier protein -> Holocarboxylase (biotin covalent bound to Lys residue of apoC) + Malonyl-CoA  (cytosol)
   Genes: SCO_RS15155 and SCO_RS15150

3. Pyruvate-flavodoxin oxidoreductase (EC 1.2.7.-), EC 1.2.7.1
   Acetyl-CoA + CO2 + Reduced ferredoxin <-> CoA + Oxidized ferredoxin + H+ + Pyruvate  (cytosol)
   Genes: SCO_RS13920 or SCO_RS12695

4. D-Lactate Dehydrogenase, EC 1.1.1.28
   D-lactate + NAD+ <-> H+ + NADH + Pyruvate  (cytosol)
   Genes: SCO_RS08160

5. pyruvate formate lyase, EC 2.3.1.54
   CoA + Pyruvate -> Acetyl-CoA + Formate  (cytosol)
   Genes: SCO_RS10880 or SCO_RS10875

6. phosphotransacetylase, EC 2.3.1.8
   Acetyl-CoA + phosphate <-> Acetyl phosphate + CoA  (cytosol)
   Genes: SCO_RS07005

7. acetate kinase, EC 2.7.2.1
   Acetate + ATP <-> Acetyl phosphate + ADP  (cytosol)
   Genes: SCO_RS12410

8. alcohol dehydrogenase (glycerol), EC 1.1.1.1
   D-Glyceraldehyde + H+ + NADH <-> Glycerol + NAD+  (cytosol)
   Genes: SCO_RS06730 or SCO_RS11870 or SCO_RS10980

9. alcohol dehydrogenase (butanol), EC 1.1.1.-
   butanol + NAD+ <-> Butanal + H+ + NADH  (cytosol)
   Genes: unknown gene and SCO_RS04265

10. Dihydroxyacetone phosphotransferase, EC 2.7.1.121
   glycerone + Phosphoenolpyruvate -> Dihydroxyacetone phosphate + Pyruvate  (cytosol)
   Genes: SCO_RS09985 or SCO_RS09985 or SCO_RS09995 or SCO_RS09990

11. Methylglyoxal Synthase, EC 4.2.3.3
   Dihydroxyacetone phosphate -> methylglyoxal + phosphate  (cytosol)
   Genes: SCO_RS06925

12. Lactoylglutathione Lyase, EC 4.4.1.5
   Reduced glutathione + methylglyoxal -> (R)-S-lactoylglutathionate(1-)  (cytosol)
   Genes: SCO_RS08915

13. Hydroxyacylglutathione Hydrolase, EC 3.1.2.6
   H2O + (R)-S-lactoylglutathionate(1-) -> Reduced glutathione + H+ + D-lactate  (cytosol)
   Genes: SCO_RS13500

14. D-Lactate dehydrogenase irreversible, EC 1.1.2.4, 1.1.2.5
   2 Ferricytochrome c + D-lactate -> 2 Ferrocytochrome C + 2 H+ + Pyruvate  (cytosol)
   Genes: SCO_RS08160

15. D-lactate dehydrogenase, EC 1.1.2.4
   D-lactate + Ubiquinone-8 -> Pyruvate + Ubiquinol-8  (cytosol)
   Genes: SCO_RS08160

16. Lactaldehyde Dehydrogenase, EC 1.2.1.22
   H2O + (S)-lactaldehyde + NAD+ -> 2 H+ + L-lactate + NADH  (cytosol)
   Genes: SCO_RS04545

17. L-Lactate dehydrogenase, irreversible
   2 Ferricytochrome c + L-lactate -> 2 Ferrocytochrome C + 2 H+ + Pyruvate  (cytosol)
   Genes: SCO_RS05470 or SCO_RS04550

18. L-Lactate dehydrogenase (ubiquinone), EC 1.1.2.3
   L-lactate + Ubiquinone-8 -> Pyruvate + Ubiquinol-8  (cytosol)
   Genes: SCO_RS04550 or SCO_RS05470

19. L-Lactate dehydrogenase (menaquinone), EC 1.1.2.3
   L-lactate + Menaquinone 8 -> Menaquinol 8 + Pyruvate  (cytosol)
   Genes: SCO_RS05470 or SCO_RS04550

20. Malic Enzyme (NADP), EC 1.1.1.40
   L-malate + NADP+ -> CO2 + NADPH + Pyruvate  (cytosol)
   Genes: SCO_RS09240

Genes: SCO_RS10935, SCO_RS06730, SCO_RS15155, SCO_RS15150, SCO_RS12410, SCO_RS11870, SCO_RS10980, SCO_RS04265, SCO_RS09985, SCO_RS09995, SCO_RS09990, SCO_RS08160, SCO_RS13500, SCO_RS04545, SCO_RS08915, SCO_RS05470, SCO_RS04550, SCO_RS09240, SCO_RS06925, SCO_RS10880, SCO_RS10875, SCO_RS13920, SCO_RS12695, SCO_RS07005

Subsystem: Pyruvate metabolism